2775506928_genes (wtscott31/megasphaera-mjr8396c-gem): Reactions with no subsystem (part 3 of 3)
Organism: Megasphaera sp. MJR8396C
450 reactions and 84 genes.

reaction | equation | compartment | EC | gene rule | PMID
Chorismate pyruvatemutase | Chorismate => Prephenate | cytosol | 5.4.99.5 | - | -
Prephenate:NAD+ oxidoreductase(decarboxylating) | NAD + Prephenate => CO2 + NADH + p-hydroxyphenylpyruvate | cytosol | 1.3.1.12 | - | -
Chorismate hydroxymutase | Chorismate <=> Isochorismate | cytosol | 5.4.4.2 | - | -
menaquinone biosynthesis protein-related | H+ + 2-Oxoglutarate + Isochorismate => CO2 + Pyruvate + SHCHC | cytosol | 2.2.1.9 | - | -
(1R,6R)-6-hydroxy-2-succinylcyclohexa-2,4-diene-1-carboxylate hydrolyase (2-succinylbenzoate-forming) | SHCHC => H2O + Succinylbenzoate | cytosol | 4.2.1.113 | - | -
O-Succinylbenzoate:CoA ligase (AMP-forming) | ATP + CoA + Succinylbenzoate => PPi + H+ + AMP + Succinylbenzoyl-CoA | cytosol | 6.2.1.26 | - | -
O-Succinylbenzoyl-CoA 1,4-dihydroxy-2-naphthoate-lyase | Succinylbenzoyl-CoA => CoA + 1-4-Dihydroxy-2-naphthoate | cytosol | 4.1.3.36 | - | -
1,4-dihydroxy-2-naphthoate octaprenyltransferase | 1-4-Dihydroxy-2-naphthoate + Farnesylfarnesylgeraniol => PPi + CO2 + 2-Demethylmenaquinol 8 | cytosol | 2.5.1.74 | - | -
ATP:dTMP phosphotransferase | H+ + ATP + dTMP <=> ADP + dTDP | cytosol | 2.7.4.13, 2.7.4.12 | - | -
ATP:dTDP phosphotransferase | ATP + dTDP <=> ADP + TTP | cytosol | 2.7.4.6 | - | -
dTDP-4-dehydro-6-deoxy-D-glucose 3,5-epimerase | dTDP-4-oxo-6-deoxy-D-glucose <=> dTDP-4-oxo-L-rhamnose | cytosol | 5.1.3.13 | - | -
dTDP-6-deoxy-L-mannose:NADP+ 4-oxidoreductase | NADP + dTDP-rhamnose <=> H+ + NADPH + dTDP-4-oxo-L-rhamnose | cytosol | 1.1.1.133 | - | -
Uroporphyrinogen-III carboxy-lyase | 4 H+ + UroporphyrinogenIII => 4 CO2 + CoproporphyrinogenIII | cytosol | 4.1.1.37 | - | -
S-Adenosyl-L-methionine:uroporphyrin-III C-methyltransferase | NAD + Precorrin 2 => 2 H+ + NADH + Sirohydrochlorin | cytosol | 1.3.1.76 | - | -
10-Formyltetrahydrofolate:5'-phosphoribosylglycinamide formyltransferase | 10-Formyltetrahydrofolate + GAR <=> H+ + Tetrahydrofolate + N-Formyl-GAR | cytosol | 2.1.2.2 | - | -
thiamine transport via ABC system | H2O [cytosol] + ATP [cytosol] + Thiamin [extracellular space] => Phosphate [cytosol] + H+ [cytosol] + ADP [cytosol] + Thiamin [cytosol] | several | 7.6.2.p | - | -
ATP:thiamine phosphotransferase | ATP + Thiamin => H+ + ADP + Thiamine phosphate | cytosol | 2.7.1.89 | - | -
Riboflavin permease | Riboflavin [extracellular space] <=> Riboflavin [cytosol] | several | - | - | -
acyl-CoA dehydrogenase (hexadecanoyl-CoA) | H+ + NADH + (2E)-Hexadecenoyl-CoA => NAD + Palmitoyl-CoA | cytosol | - | - | -
Endotoxin Synthesis (lauroyl transferase) | kdo2-lipid iva + Dodecanoyl-ACP => ACP + Lauroyl-KDO2-lipid IV(A) | cytosol | 2.3.1.241 | - | -
Endotoxin Synthesis (myristoyl transferase) | Myristoyl-ACP + Lauroyl-KDO2-lipid IV(A) => ACP + kdo2-lipid a | cytosol | 2.3.1.243 | - | -
heptosyltransferase I (LPS core synthesis) | ADP-L-glycero-D-manno-heptose + kdo2-lipid a => ADP + heptosyl-kdo2-lipidA | cytosol | 2.4.-.- | - | -
heptosyltransferase II (LPS core synthesis) | ADP-L-glycero-D-manno-heptose + heptosyl-kdo2-lipidA <=> ADP + heptosyl-heptosyl-kdo2-lipidA | cytosol | 2.4.99.24 | - | -
LPS heptose kinase I (LPS core synthesis) | ATP + heptosyl-heptosyl-kdo2-lipidA => H+ + ADP + phospho-heptosyl-heptosyl-kdo2-lipidA | cytosol | - | - | -
heptosyltransferase III (LPS core synthesis) | ADP-L-glycero-D-manno-heptose + phospho-heptosyl-heptosyl-kdo2-lipidA <=> ADP + heptosyl-phospho-heptosyl-heptosyl-kdo2-lipidA | cytosol | - | - | -
LPS heptose kinase II (LPS core synthesis) | ATP + heptosyl-phospho-heptosyl-heptosyl-kdo2-lipidA => H+ + ADP + phospho-heptosyl-phospho-heptosyl-heptosyl-kdo2-lipidA | cytosol | - | - | -
3-deoxy-D-manno-octulosonic acid transferase III (LPS core biosynthesis) | CMP-KDO + phospho-heptosyl-phospho-heptosyl-heptosyl-kdo2-lipidA => H+ + CMP + kdo-phospho-heptosyl-phospho-heptosyl-heptosyl-kdo2-lipidA | cytosol | - | - | -
rhamnosyltransferase I (LPS core biosynthesis) | 4 H+ + dTDP-rhamnose + kdo-phospho-heptosyl-phospho-heptosyl-heptosyl-kdo2-lipidA => dTDP + inner core oligosaccharide lipid A | cytosol | - | - | -
glucosyltransferase I (LPS core synthesis) | UDP-glucose + inner core oligosaccharide lipid A => 4 H+ + UDP + glucosyl-inner core oligosaccharide lipid A | cytosol | - | - | -
galactosyltransferase I (LPS core synthesis) | UDP-glucose + glucosyl-inner core oligosaccharide lipid A <=> UDP + galactosyl-glucosyl-inner core oligosaccharide lipid A | cytosol | - | - | -
glucosyltransferase II (LPS core synthesis) | UDP-glucose + galactosyl-glucosyl-inner core oligosaccharide lipid A <=> UDP + glucosyl-galactosyl-glucosyl-inner core oligosaccharide lipid A | cytosol | - | - | -
glucosyltransferase III (LPS core synthesis) | UDP-glucose + glucosyl-galactosyl-glucosyl-inner core oligosaccharide lipid A <=> UDP + glucosyl-glucosyl-galactosyl-glucosyl-inner core oligosaccharide lipid A | cytosol | - | - | -
heptosyltransferase IV (LPS core synthesis) | ADP-L-glycero-D-manno-heptose + glucosyl-glucosyl-galactosyl-glucosyl-inner core oligosaccharide lipid A <=> ADP + core oligosaccharide lipid A | cytosol | - | - | -
ATP phosphohydrolase (lipopolysaccharide-exporting) | H2O [cytosol] + ATP [cytosol] + kdo2-lipid a [cytosol] => Phosphate [cytosol] + H+ [cytosol] + ADP [cytosol] + kdo2-lipid a [extracellular space] | several | 7.5.2.5 | - | -
Chloride/proton antiport | H+ [cytosol] + 2 Cl- [extracellular space] <=> H+ [extracellular space] + 2 Cl- [cytosol] | several | - | - | -
(2E,6E)-farnesyl-diphosphate:isopentenyl-diphosphate farnesyltranstransferase (adding 5 isopentenyl units) | 5 Isopentenyldiphosphate + Farnesyldiphosphate => 5 PPi + 5 H+ + Farnesylfarnesylgeraniol | cytosol | 2.5.1.90 | - | -
Pantothenate sodium symporter (periplasm) | Na+ [extracellular space] + PAN [extracellular space] <=> PAN [cytosol] + Na+ [cytosol] | several | - | - | -
3-hydroxy-2-methylbutyryl-CoA-dehydrogenase | NAD + 3-Hydroxy-2-methyl-butyryl-CoA <=> 2 H+ + NADH + 2-Methylacetoacetyl-CoA | cytosol | 1.1.1.178 | - | -
NADP+ 2'-phosphohydrolase | H2O + NADP => Phosphate + NAD | cytosol | 3.1.3.108 | - | -
O-phospho-L-serine phosphohydrolase | H2O + phosphoserine => Phosphate + L-Serine | cytosol | 3.1.3.3 | - | -
Xanthosine 5'-phosphate phosphohydrolase | H2O + XMP => Phosphate + Xanthosine | cytosol | 3.1.3.5 | - | -
Xanthosine transport via proton symport | H+ [extracellular space] + Xanthosine [extracellular space] <=> H+ [cytosol] + Xanthosine [cytosol] | several | - | - | -
2-(2-carboxy-4-methylthiazol-5-yl)ethyl phosphate isomerase | (2R,5Z)-4-methyl-5-[2-(phosphonatooxy)ethylidene]-2,5-dihydro-1,3-thiazole-2-carboxylate => 2-(2-Carboxy-4-methylthiazol-5-yl)ethyl phosphate | cytosol | 5.3.99.10 | - | -
thiamine-phosphate diphosphorylase | H+ + 4-Amino-2-methyl-5-diphosphomethylpyrimidine + 2-(2-Carboxy-4-methylthiazol-5-yl)ethyl phosphate => PPi + CO2 + Thiamine phosphate | cytosol | 2.5.1.3 | - | -
ATP:[ThiS] adenylyltransferase | ATP + C-terminal Gly-Gly residue => PPi + Adenylated-ThiS-Proteins | cytosol | 2.7.7.73 | - | -
(R)-Pantoate:NADP+ 2-oxidoreductase | NADP + Pantoate <=> H+ + NADPH + 2-Dehydropantoate | cytosol | 1.1.1.169 | - | -
rxn02261 | H2O + 3-Hydroxypropanoyl-CoA => 2 H+ + CoA + Hydracrylic acid | cytosol | 3.1.2.4 | - | -
3-hydroxypropanoate:NAD+ oxidoreductase | NAD + Hydracrylic acid <=> H+ + NADH + 3-Oxopropanoate | cytosol | 1.1.1.59 | - | -
L-cysteate bisulfite-lyase (deaminating) | H2O + L-Cysteate => Pyruvate + NH3 + Sulfite | cytosol | 4.4.1.25 | - | -
ATP:GDP phosphotransferase | ATP + GDP <=> ADP + GTP | cytosol | 2.7.4.6 | - | -
Nicotinamide ribonucleotide phosphohydrolase | H2O + Nicotinamide ribonucleotide => Phosphate + N-Ribosylnicotinamide | cytosol | 3.1.3.5 | - | -
NADH dehydrogenase (ubiquinone-8 & 3 protons) (periplasm) | 5 H+ [cytosol] + NADH [cytosol] + Ubiquinone-8 [cytosol] <=> NAD [cytosol] + 4 H+ [extracellular space] + Ubiquinol-8 [cytosol] | several | 7.1.1.2 | - | -
Uridine 5'-monophosphate phosphohydrolase | H2O + UMP => Phosphate + Uridine | cytosol | 3.1.3.5 | - | -
3-methyl-2-oxobutanoate:NAD+ oxidoreductase (CoA-mehtylpropanoylating) | NAD + CoA + 3-Methyl-2-oxobutanoate => CO2 + NADH + Isobutyryl-CoA | cytosol | 1.2.1.25 | - | -
Thymidylate 5'-phosphohydrolase | H2O + dTMP => Phosphate + Thymidine | cytosol | 3.1.3.5 | - | -
dCTP aminohydrolase | H2O + H+ + dCTP => NH3 + dUTP | cytosol | 3.5.4.13 | - | -
ATP:dUDP phosphotransferase | ATP + dUDP <=> ADP + dUTP | cytosol | 2.7.4.6 | - | -
triacylglycerol acylhydrolase | H2O + Triglyceride <=> H+ + 1,2-Diacyl-sn-glycerol + Carboxylic acid | cytosol | 3.1.1.116, 3.1.1.79, 3.1.1.34 | - | -
1,2-Diacyl-sn-glycerol acylhydrolase | H2O + 1,2-Diacyl-sn-glycerol <=> H+ + Carboxylic acid + Glyceride | cytosol | 3.1.1.116, 3.1.1.79, 3.1.1.34 | - | -
3-Hydroxy-2-methylpropanoyl-CoA hydrolase | H2O + 3-Hydroxyisobutyryl-CoA => 2 H+ + CoA + (2R)-3-hydroxy-2-methylpropanoate | cytosol | 3.1.2.4 | - | -
Guanine aminohydrolase | H2O + H+ + Guanine => NH3 + XAN | cytosol | 3.5.4.3 | - | -
(S)-3-methyl-2-oxopentanoate:NAD+ 2-oxidoreductase (CoA-methylbutanoylating) | NAD + CoA + 3MOP => CO2 + NADH + 2-Methylbutyryl-CoA | cytosol | 1.2.1.25 | - | -
b-ketoacyl synthetase (Anteiso-C17:0) | 17 H+ + 12 NADPH + 6 Malonyl-CoA + 2-Methylbutyryl-CoA => 5 H2O + 6 CO2 + 12 NADP + 7 CoA + fa12 | cytosol | - | - | -
FACOAL170(anteiso) | ATP + CoA + fa12 => PPi + AMP + fa12coa | cytosol | 6.2.1.3 | - | -
5'-nucleotidase (dIMP) | H2O + dIMP => Phosphate + Deoxyinosine | cytosol | 3.1.3.5 | - | -
3-(indol-3-yl)pyruvate carboxy-lyase [(2-indol-3-yl)acetaldehyde-forming] | H+ + Indolepyruvate => CO2 + Indoleacetaldehyde | cytosol | 4.1.1.43 | - | -
precorrin-6A reductase | H+ + NADPH + Cobalt-precorrin 6 <=> NADP + Cobalt-precorrin 6B | cytosol | 1.3.1.54 | - | -
INSt2r | H+ [extracellular space] + Inosine [extracellular space] <=> H+ [cytosol] + Inosine [cytosol] | several | - | - | -
D-galacturonate transport via proton symport, reversible | H+ [extracellular space] + D-Galacturonate [extracellular space] <=> H+ [cytosol] + D-Galacturonate [cytosol] | several | 2.A.1.14.- | - | -
Adenosine 5'-monophosphate phosphohydrolase | H2O + AMP => Phosphate + Adenosine | cytosol | 3.1.3.5 | - | -
ADNt2r | H+ [extracellular space] + Adenosine [extracellular space] <=> H+ [cytosol] + Adenosine [cytosol] | several | - | - | -
2'-Deoxyuridine 5'-monophosphate phosphohydrolase | H2O + dUMP => Phosphate + Deoxyuridine | cytosol | 3.1.3.5 | - | -
L-2-amino-3-oxobutanoate decarboxylation (spontaneous) | H+ + L-2-Amino-acetoacetate => CO2 + Aminoacetone | cytosol | - | - | -
rxn11334 | H+ [extracellular space] + Nicotinamide [extracellular space] <=> H+ [cytosol] + Nicotinamide [cytosol] | several | - | - | -
Nicotinamide amidohydrolase | H2O + Nicotinamide => NH3 + Niacin | cytosol | 3.5.1.19 | - | -
NAD transport, nuclear through pores | NAD [extracellular space] <=> NAD [cytosol] | several | - | - | -
ATP:dUMP phosphotransferase | H+ + ATP + dUMP <=> ADP + dUDP | cytosol | 2.7.4.12, 2.7.4.13, 2.7.4.9 | - | -
Transport of a-ketoglutarate, extracellular | 2 H+ [extracellular space] + 2-Oxoglutarate [extracellular space] <=> 2 H+ [cytosol] + 2-Oxoglutarate [cytosol] | several | 2.A.1.6.- | - | -
3-hydroxyacyl-[acyl-carrier-protein] dehydratase (n-C18:0) | R-3-Hydroxyoctadecanoyl-acyl-carrierprotein- => H2O + trans-octadec-2-enoyl-[acyl-carrier protein] | cytosol | 4.2.1.59 | - | -
trans hexadecenoyl-[acp] reductase (NADPH, B-specific) | H+ + NADPH + (2E)-Hexadecenoyl-[acp] <=> NADP + Palmitoyl-ACP | cytosol | 1.3.1.10, 1.3.1.104, 1.3.1.39 | - | -
trans-feruloyl-CoA hydro-lyase | H2O + H+ + Feruloyl-CoA <=> 4-Hydroxy-3-methoxyphenyl-beta-hydroxypropionyl-CoA | cytosol | 4.1.2.61 | - | -
cytosine transport in via proton symport | H+ [extracellular space] + Cytosine [extracellular space] <=> H+ [cytosol] + Cytosine [cytosol] | several | - | - | -
3-hydroxyacyl-[acyl-carrier-protein] dehydratase (n-C14:1) | (R)-3-hydroxy-cis-myristol-7-eoyl-[acyl-carrier protein] => H2O + trans-3-cis-7-myristoleoyl-[acyl-carrier protein] | cytosol | 4.2.1.59 | - | -
enoyl-[acyl-carrier-protein] reductase (NADPH) (n-C14:1) | H+ + NADPH + trans-3-cis-7-myristoleoyl-[acyl-carrier protein] <=> NADP + Tetradecenoyl-ACP | cytosol | 1.3.1.10, 1.3.1.104, 1.3.1.39 | - | -
cytidine transport in via sodium symport | Na+ [extracellular space] + Cytidine [extracellular space] <=> Cytidine [cytosol] + Na+ [cytosol] | several | - | - | -
2-Dehydro-3-deoxy-L-arabinonate hydro-lyase | 2-Dehydro-3-deoxy-L-pentonate => H2O + 2,5-Dioxopentanoate | cytosol | 4.2.1.43 | - | -
ATP:CDP phosphotransferase | ATP + CDP <=> ADP + CTP | cytosol | 2.7.4.6 | - | -
CTP aminohydrolase | H2O + H+ + CTP => NH3 + UTP | cytosol | 3.5.4.13 | - | -
ATP:UDP phosphotransferase | ATP + UDP <=> ADP + UTP | cytosol | 2.7.4.6 | - | -
D-Fructose 1,6-bisphosphate phosphohydrolase | H2O + D-fructose-1,6-bisphosphate => Phosphate + D-fructose-1-phosphate | cytosol | 3.1.3.68 | - | -
4-(Ethylamino)-2-hydroxy-6-(isopropylamino)-1,3,5-triazine ethylaminohydrolase | H2O + H+ + Hydroxyatrazine <=> Ethylamine + N-Isopropylammelide | cytosol | 3.5.4.43 | - | -
UDP-4-deoxy-4-formamido-L-arabinose:undecaprenyl-phosphate 4-deoxy-4-formamido-L-arabinosyltransferase | H+ + Undecaprenylphosphate + UDP-L-Ara4FN <=> UDP + Undecaprenyl phosphate alpha-L-Ara4FN | cytosol | 2.4.2.53 | - | -
ATP:D-glucosamine 6-phosphotransferase | ATP + beta-D-Glucosamine => H+ + ADP + D-Glucosamine phosphate | cytosol | 2.7.1.1, 2.7.1.2 | - | -
(R)-2-Hydroxyacid:NAD+ oxidoreductase | NAD + (S)-3-Sulfolactate <=> H+ + NADH + 3-Sulfopyruvate | cytosol | 1.1.1.310 | - | -
2'-Deoxycytidine 5'-monophosphate phosphohydrolase | H2O + dCMP => Phosphate + Deoxycytidine | cytosol | 3.1.3.5 | - | -
2'-Deoxyadenosine 5'-monophosphate phosphohydrolase | H2O + dAMP => Phosphate + Deoxyadenosine | cytosol | 3.1.3.5 | - | -
N-acetylneuraminate proton symport | H+ [extracellular space] + Neu5Ac [extracellular space] <=> H+ [cytosol] + Neu5Ac [cytosol] | several | - | - | -
Cytidine-5'-monophosphate phosphohydrolase | H2O + CMP => Phosphate + Cytidine | cytosol | 3.1.3.5 | - | -
zinc transport via ABC system | H2O [cytosol] + ATP [cytosol] + Zn2+ [extracellular space] => Phosphate [cytosol] + H+ [cytosol] + ADP [cytosol] + Zn2+ [cytosol] | several | 3.A.1.15.-, 7.2.2.s | 2776381556 or 2776381937 or 2776383047 or 2776383343 | -
Zn2+-exporting ATPase | H2O [cytosol] + ATP [cytosol] + Zn2+ [cytosol] => Phosphate [cytosol] + H+ [cytosol] + ADP [cytosol] + Zn2+ [extracellular space] | several | 3.6.3.5, 7.2.2.j | 2776381556 or 2776381937 or 2776383047 or 2776383343 | -
zinc (Zn+2) transport out via proton antiport (periplasm) | Zn2+ [cytosol] + 2 H+ [extracellular space] <=> 2 H+ [cytosol] + Zn2+ [extracellular space] | several | - | 2776381231 or 2776382118 | -
ATP phosphohydrolase (polar-amino-acid-importing) | H2O [cytosol] + ATP [cytosol] + L-Lysine [extracellular space] => Phosphate [cytosol] + H+ [cytosol] + ADP [cytosol] + L-Lysine [cytosol] | several | 3.6.3.21 | 2776382055 or 2776382222 or 2776382719 | -
L-lysine transport out via proton antiport reversible | L-Lysine [cytosol] + H+ [extracellular space] => H+ [cytosol] + L-Lysine [extracellular space] | several | - | 2776381416 or 2776382118 | -
Lysine transporter | L-Lysine [extracellular space] + H+ [extracellular space] <=> H+ [cytosol] + L-Lysine [cytosol] | several | - | 2776381416 or 2776382118 | -
ATP phosphohydrolase (polar-amino-acid-importing) | H2O [cytosol] + ATP [cytosol] + L-Arginine [extracellular space] => Phosphate [cytosol] + H+ [cytosol] + ADP [cytosol] + L-Arginine [cytosol] | several | 3.6.3.21, 3.A.1.3.- | 2776382055 or 2776382222 or 2776382719 | -
Arginine symporter | L-Arginine [extracellular space] + H+ [extracellular space] <=> H+ [cytosol] + L-Arginine [cytosol] | several | - | 2776381416 or 2776382118 | -
L-arginine transport out via proton antiport (cytoplasm to periplasm) | L-Arginine [cytosol] + H+ [extracellular space] => H+ [cytosol] + L-Arginine [extracellular space] | several | - | 2776381416 or 2776382118 | -
ATP phosphohydrolase (polar-amino-acid-importing) | H2O [cytosol] + ATP [cytosol] + L-Histidine [extracellular space] => Phosphate [cytosol] + H+ [cytosol] + ADP [cytosol] + L-Histidine [cytosol] | several | 3.6.3.21 | 2776381338 or 2776382729 | -
HISt2 | L-Histidine [extracellular space] + H+ [extracellular space] <=> H+ [cytosol] + L-Histidine [cytosol] | several | - | 2776381416 or 2776382118 | -
L-histidine transport in via proton antiport (vacuolar) | L-Histidine [cytosol] + H+ [extracellular space] => H+ [cytosol] + L-Histidine [extracellular space] | several | - | 2776381416 or 2776382118 | -
Cobalt-ABC transport | H2O [cytosol] + ATP [cytosol] + Co2+ [extracellular space] => Phosphate [cytosol] + H+ [cytosol] + ADP [cytosol] + Co2+ [cytosol] | several | - | 2776381780 or 2776381937 or 2776382766 or 2776382991 or 2776383047 or 2776383343 | -
Cobalt (Co+2) ABC transporter (periplasm) | H2O [cytosol] + ATP [cytosol] + Co2+ [cytosol] => Phosphate [cytosol] + H+ [cytosol] + ADP [cytosol] + Co2+ [extracellular space] | several | - | 2776381780 or 2776381937 or 2776382766 or 2776382991 or 2776383047 or 2776383343 | -
cobalt (Co+2) transport out via proton antiport (periplasm) | Co2+ [cytosol] + 2 H+ [extracellular space] <=> 2 H+ [cytosol] + Co2+ [extracellular space] | several | - | 2776381231 or 2776382118 | -
Cobaltochelatase | Precorrin 2 + Co2+ => 3 H+ + Cobalt-precorrin 2 | cytosol | 4.99.1.3 | - | -
ATP phosphohydrolase (polar-amino-acid-importing) | H2O [cytosol] + ATP [cytosol] + L-Threonine [extracellular space] => Phosphate [cytosol] + H+ [cytosol] + ADP [cytosol] + L-Threonine [cytosol] | several | 3.6.3.21 | 2776382055 or 2776382222 or 2776382719 | -
THRt2 | L-Threonine [extracellular space] + H+ [extracellular space] <=> H+ [cytosol] + L-Threonine [cytosol] | several | - | 2776381416 or 2776382118 | -
L-threonine efflux transport via proton antiport (periplasm) | L-Threonine [cytosol] + H+ [extracellular space] => H+ [cytosol] + L-Threonine [extracellular space] | several | - | 2776381416 or 2776382118 | -
L-threonine  via sodium symport (periplasm) | L-Threonine [extracellular space] + Na+ [extracellular space] <=> L-Threonine [cytosol] + Na+ [cytosol] | several | - | 2776381416 or 2776382118 | -
transport of l-threonine [cytosol-extraorganism](secondary antiport) | L-Threonine [cytosol] + H+ [extracellular space] <=> H+ [cytosol] + L-Threonine [periplasm] | several | - | 2776381416 or 2776382118 | -
L-threonine acetaldehyde-lyase (glycine-forming) | L-Threonine => Acetaldehyde + Glycine | cytosol | 4.1.2.48, 4.1.2.5 | - | -
L-arabinose transport via ABC system | H2O [cytosol] + ATP [cytosol] + L-Arabinose [extracellular space] => Phosphate [cytosol] + H+ [cytosol] + ADP [cytosol] + L-Arabinose [cytosol] | several | - | - | -
L-arabinose transport via proton symport | L-Arabinose [extracellular space] + H+ [extracellular space] <=> H+ [cytosol] + L-Arabinose [cytosol] | several | - | 2776382347 | -
L-arabinose transport via proton antiport (periplasm) | L-Arabinose [cytosol] + H+ [extracellular space] => H+ [cytosol] + L-Arabinose [extracellular space] | several | - | 2776382347 | -
nickel transport via ABC system | H2O [cytosol] + ATP [cytosol] + Ni2+ [extracellular space] => Phosphate [cytosol] + H+ [cytosol] + ADP [cytosol] + Ni2+ [cytosol] | several | 3.6.3.24, 7.2.2.i | 2776381780 or 2776381937 or 2776382649 or 2776382652 or 2776382766 or 2776382991 or 2776383047 or 2776383343 | -
Nickle (Ni+2) ABC transporter (periplasm) | H2O [cytosol] + ATP [cytosol] + Ni2+ [cytosol] => Phosphate [cytosol] + H+ [cytosol] + ADP [cytosol] + Ni2+ [extracellular space] | several | - | 2776381780 or 2776381937 or 2776382649 or 2776382652 or 2776382766 or 2776382991 or 2776383047 or 2776383343 | -
nickle (Ni+2) transport out via proton antiport (periplasm) | Ni2+ [cytosol] + 2 H+ [extracellular space] <=> 2 H+ [cytosol] + Ni2+ [extracellular space] | several | - | 2776381231 or 2776382118 | -
spermidine transport via ABC system | H2O [cytosol] + ATP [cytosol] + Spermidine [extracellular space] => Phosphate [cytosol] + H+ [cytosol] + ADP [cytosol] + Spermidine [cytosol] | several | 3.6.3.31 | 2776383005 or 2776383108 or 2776383111 | -
spermidine transport in via proton antiport | Spermidine [cytosol] + H+ [extracellular space] => H+ [cytosol] + Spermidine [extracellular space] | several | - | - | -
ATP phosphohydrolase (polar-amino-acid-importing) | H2O [cytosol] + ATP [cytosol] + L-Cysteine [extracellular space] => Phosphate [cytosol] + H+ [cytosol] + ADP [cytosol] + L-Cysteine [cytosol] | several | 3.6.3.21 | 2776382055 or 2776382222 or 2776382719 | -
L-cysteine export via ABC system (cytoplasm to periplasm) | H2O [cytosol] + ATP [cytosol] + L-Cysteine [cytosol] => Phosphate [cytosol] + H+ [cytosol] + ADP [cytosol] + L-Cysteine [extracellular space] | several | - | 2776382055 or 2776382222 or 2776382719 | -
L-cysteine reversible transport via proton symport | H+ [extracellular space] + L-Cysteine [extracellular space] <=> H+ [cytosol] + L-Cysteine [cytosol] | several | - | 2776381416 or 2776381660 or 2776382118 or 2776382868 | -
L-leucine transport in via sodium symport | Na+ [extracellular space] + L-Leucine [extracellular space] <=> L-Leucine [cytosol] + Na+ [cytosol] | several | - | 2776381442 or 2776382118 or 2776382269 | -
Branched chain amino acid:H+ symporter (Leucine) | H+ [extracellular space] + L-Leucine [extracellular space] <=> H+ [cytosol] + L-Leucine [cytosol] | several | - | 2776381442 or 2776382118 or 2776382269 | -
L-leucine transport in via proton antiport (vacuolar) | L-Leucine [cytosol] + H+ [extracellular space] => H+ [cytosol] + L-Leucine [extracellular space] | several | - | 2776381442 or 2776382118 or 2776382269 | -
L-isoleucine transport in via sodium symport | Na+ [extracellular space] + L-Isoleucine [extracellular space] <=> L-Isoleucine [cytosol] + Na+ [cytosol] | several | - | 2776381442 or 2776382118 or 2776382268 or 2776382269 | -
Branched chain amino acid:H+ symporter (Isoleucine) | H+ [extracellular space] + L-Isoleucine [extracellular space] <=> H+ [cytosol] + L-Isoleucine [cytosol] | several | - | 2776381442 or 2776382118 or 2776382268 or 2776382269 | -
L-isoleucine transport in via proton antiport (vacuolar) | L-Isoleucine [cytosol] + H+ [extracellular space] => H+ [cytosol] + L-Isoleucine [extracellular space] | several | - | 2776381442 or 2776382118 or 2776382268 or 2776382269 | -
L-asparagine transport in via proton symport | H+ [extracellular space] + L-Asparagine [extracellular space] <=> H+ [cytosol] + L-Asparagine [cytosol] | several | - | 2776381416 or 2776382118 or 2776382311 or 2776382437 | -
L-asparagine transport in via proton antiport (vacuolar) | L-Asparagine [cytosol] + H+ [extracellular space] => H+ [cytosol] + L-Asparagine [extracellular space] | several | - | 2776381416 or 2776382118 or 2776382311 or 2776382437 | -
L-asparagine transport via ABC system (periplasm) | H2O [cytosol] + ATP [cytosol] + L-Asparagine [extracellular space] => Phosphate [cytosol] + H+ [cytosol] + ADP [cytosol] + L-Asparagine [cytosol] | several | 3.6.3.21 | 2776382055 or 2776382222 or 2776382719 | -
calcium efflux  via ABC system | H2O [cytosol] + ATP [cytosol] + Ca2+ [cytosol] => Phosphate [cytosol] + H+ [cytosol] + ADP [cytosol] + Ca2+ [extracellular space] | several | 3.6.3.-, 3.6.3.8, 7.2.2.h | 2776382649 | -
calcium transport in/out via proton antiporter | 2 H+ [extracellular space] + Ca2+ [cytosol] <=> 2 H+ [cytosol] + Ca2+ [extracellular space] | several | 2.A.19.-.- | 2776381231 | -
calcium transport via ABC system | H2O [cytosol] + ATP [cytosol] + Ca2+ [extracellular space] => Phosphate [cytosol] + H+ [cytosol] + ADP [cytosol] + Ca2+ [cytosol] | several | 3.6.3.- | 2776382649 | -
calcium / sodium antiporter (1:1) | 3 Na+ [extracellular space] + Ca2+ [cytosol] => 3 Na+ [cytosol] + Ca2+ [extracellular space] | several | - | 2776381231 | -
Cadmium-translocating P-type ATPase | H2O [cytosol] + ATP [cytosol] + Cd2+ [cytosol] => Phosphate [cytosol] + H+ [cytosol] + ADP [cytosol] + Cd2+ [extracellular space] | several | 3.6.3.3, 3.6.3.46, 3.A.3.-.- | 2776381937 or 2776382649 or 2776382652 or 2776383047 or 2776383343 | -
cadmium (Cd+2) transport out via proton antiport (periplasm) | H+ [extracellular space] + Cd2+ [cytosol] <=> H+ [cytosol] + Cd2+ [extracellular space] | several | - | - | -
cadmium transport in via ABC system | H2O [cytosol] + ATP [cytosol] + Cd2+ [extracellular space] => Phosphate [cytosol] + H+ [cytosol] + ADP [cytosol] + Cd2+ [cytosol] | several | - | 2776381937 or 2776382649 or 2776382652 or 2776383047 or 2776383343 | -
Copper-transporting ATPase | H2O [cytosol] + ATP [cytosol] + Cu2+ [cytosol] => Phosphate [cytosol] + H+ [cytosol] + ADP [cytosol] + Cu2+ [extracellular space] | several | 3.6.3.-, 3.6.3.4, 3.A.3.-.- | 2776381937 or 2776383047 or 2776383343 | -
copper transport out via proton antiport | H+ [extracellular space] + Cu2+ [cytosol] <=> H+ [cytosol] + Cu2+ [extracellular space] | several | - | 2776382118 | -
Copper transport via ABC system | H2O [cytosol] + ATP [cytosol] + Cu2+ [extracellular space] => Phosphate [cytosol] + H+ [cytosol] + ADP [cytosol] + Cu2+ [cytosol] | several | - | 2776381937 or 2776383047 or 2776383343 | -
melibiose transport in via symport | H+ [extracellular space] + Melibiose [extracellular space] <=> H+ [cytosol] + Melibiose [cytosol] | several | - | 2776381420 | -
melibiose transport in via antiport (periplasm) | H+ [extracellular space] + Melibiose [cytosol] => H+ [cytosol] + Melibiose [extracellular space] | several | - | 2776381420 | -
monosaccharide-transporting ATPase | H2O [cytosol] + ATP [cytosol] + D-Ribose [extracellular space] => Phosphate [cytosol] + H+ [cytosol] + ADP [cytosol] + D-Ribose [cytosol] | several | 3.6.3.17 | - | -
D-ribose transport out via ABC system | H2O [cytosol] + ATP [cytosol] + D-Ribose [cytosol] => Phosphate [cytosol] + H+ [cytosol] + ADP [cytosol] + D-Ribose [extracellular space] | several | 3.A.1.2.- | - | -
ITP:D-mannose 6-phosphotransferase | ITP + ALPHA-D-MANNOSE => H+ + IDP + D-mannose-6-phosphate | cytosol | 2.7.1.1, 2.7.1.2 | - | -
ATP:IDP phosphotransferase | ATP + IDP <=> ADP + ITP | cytosol | 2.7.4.6 | - | -